One subsystem of SRR9220353.asm1 (Gibbons-Lab/2021_microbiome_course_data), a genome-scale metabolic model of an organism or community that the file does not name: 12 reactions and 18 genes.
The model file names no subsystems; reactions are grouped by the subsystem or pathway that their identifiers have in BiGG, VMH, KEGG or MetaCyc, so a group may be only a fragment of its pathway.

1. Methylcrotonoyl-CoA carboxylase, EC 6.4.1.4
   3-Methylbut-2-enoyl-CoA + ATP + Bicarbonate -> 3-Methylglutaconyl-CoA + ADP + H+ + Phosphate  (cytosol)
   Genes: k141_51_24
   KEGG R04138; MetaNetX MNXR101411

2. Methylglutaconyl-CoA hydratase, EC 4.2.1.18
   3-Methylglutaconyl-CoA + H2O <-> Hydroxymethylglutaryl CoA  (cytosol)
   Genes: k141_66_31
   MetaNetX MNXR101513

3. MCTC_1
   3-Methylbut-2-enoyl-CoA + ATP + Bicarbonate -> 3-Methylglutaconyl-CoA + ADP + Phosphate + H+  (cytosol)
   Genes: k141_178_61

4. 2-oxoisovalerate dehydrogenase (acylating; 4-methyl-2-oxopentaoate), EC 1.2.1.25
   4-Methyl-2-oxopentanoate + CoA + NAD+ <-> CO2 + Isovaleryl-CoA + NADH  (cytosol)
   Genes: (k141_111_873 and k141_126_32) or (k141_126_32 and k141_161_5) or (k141_146_185 and k141_161_5) or (k141_161_5 and k141_161_6)
   Rhea 25177, 25178; KEGG R01651; MetaNetX MNXR102172

5. 2-oxoisovalerate dehydrogenase (acylating; 3-methyl-2-oxobutanoate), EC 1.2.1.25
   3-Methyl-2-oxobutanoate + CoA + NAD+ -> CO2 + Isobutyryl-CoA + NADH  (cytosol)
   Genes: (k141_111_873 and k141_126_32) or (k141_126_32 and k141_161_5) or (k141_146_185 and k141_161_5) or (k141_161_5 and k141_161_6)
   Rhea 13997, 13998; KEGG R01210; MetaNetX MNXR102173

6. R02661
   FAD + Isobutyryl-CoA <-> 2-Methylprop-2-enoyl-CoA + FADH2  (cytosol)
   Genes: k141_153_154

7. 3-hydroxyacyl-CoA dehydratase (3-hydroxyisobutyryl-CoA) (mitochondria), EC 4.2.1.17
   2-Methylprop-2-enoyl-CoA + H2O -> (S)-3-Hydroxyisobutyryl-CoA  (cytosol)
   Genes: k141_126_42 or k141_23_80 or k141_66_31
   Rhea 31175, 31176; KEGG R04224; MetaNetX MNXR138263

8. 2-oxoisovalerate dehydrogenase (acylating; 3-methyl-2-oxopentanoate), EC 1.2.1.25
   (S)-3-Methyl-2-oxopentanoate + CoA + NAD+ -> 2-Methylbutanoyl-CoA + CO2 + NADH  (cytosol)
   Genes: (k141_111_873 and k141_126_32) or (k141_126_32 and k141_161_5) or (k141_146_185 and k141_161_5) or (k141_161_5 and k141_161_6)
   Rhea 30907, 30908; MetaNetX MNXR102174

9. 2-oxoisovalerate dehydrogenase (acylating; 3-methyl-2-oxopentanoate), EC 1.3.99.3
   2-Methylbutanoyl-CoA + FAD -> Trans-2-Methylbut-2-enoyl-CoA + FADH2  (cytosol)
   Genes: k141_153_154
   Rhea 43780, 43781; MetaNetX MNXR95306

10. 2 Methylprop 2 enoyl CoA  2 Methylbut 2 enoyl CoA, EC 4.2.1.17
   Trans-2-Methylbut-2-enoyl-CoA + H2O -> (S)-3-Hydroxy-2-methylbutyryl-CoA  (cytosol)
   Genes: k141_126_42 or k141_145_45 or k141_23_80 or k141_66_31
   Rhea 31119, 31120; KEGG R04204; MetaNetX MNXR97894

11. 3 hydroxyacyl CoA dehydrogenase  2 Methylacetoacetyl CoA, EC 1.1.1.178, 1.1.1.35
   (S)-3-Hydroxy-2-methylbutyryl-CoA + NAD+ <-> 2-Methyl-3-acetoacetyl-CoA + H+ + NADH  (cytosol)
   Genes: k141_111_478 or k141_111_886 or k141_178_95
   Rhea 13281, 13282; KEGG R04203; MetaNetX MNXR100550

12. 2-Methylacetyl-CoA thiolase, EC 2.3.1.16, 2.3.1.9
   2-Methyl-3-acetoacetyl-CoA + CoA -> Acetyl-CoA + Propanoyl-CoA  (cytosol)
   Genes: k141_102_9 or k141_178_94 or k141_66_106
   Rhea 30719, 30720; KEGG R00927; MetaNetX MNXR95195

Genes: k141_153_154, k141_126_42, k141_23_80, k141_66_31, k141_145_45, k141_111_478, k141_111_886, k141_178_95, k141_102_9, k141_178_94, k141_66_106, k141_51_24, k141_178_61, k141_111_873, k141_126_32, k141_161_5, k141_146_185, k141_161_6

Subsystem: Valine, leucine and isoleucine degradation